# Phosphatidylethanolamine Biosynthesis PE(15:0/20:5(7Z,9Z,11E,13E,17Z)-3OH(5,6,15)) (SMP0127156, PW128775)

Organism: Homo sapiens
Category: Metabolic

## Description
Phosphatidylethanolamines (PE) are a class of phospholipids that incorporate a phosphoric acid headgroup into a diacylglycerol backbone. They are the second most abundant phospholipid in eukaryotic cell membranes, and contrary to phosphatidylcholine, it is concentrated with phosphatidylserine in the cell membrane's inner leaflet. In Homo sapiens, there exist two phosphatidylethanolamine biosynthesis pathways. In the visualization, all enzymes that are dark green in colour are membrane-localized. The first pathway synthesizes phosphatidylethanolamine from ethanolamine via the Kennedy pathway. First, the cytosol-localized enzyme choline/ethanolamine kinase catalyzes the conversion of choline into phosphocholine. Second, choline-phosphate cytidylyltransferase, localized to the endoplasmic reticulum membrane, catalyzes the conversion of phosphocholine to CDP-choline. Last, choline/ethanolaminephosphotransferase catalyzes phosphatidylcholine biosynthesis from CDP-choline. It requires either magnesium or manganese ions as cofactors. Phosphatidylethanolamine is also synthesized from phosphatidylserine at the mitochondrial inner membrane by phosphatidylserine decarboxylase. Phosphatidylserine, itself, is synthesized using a base-exchange reaction with phosphatidylcholine. This reaction is catalyzed by phosphatidylserine synthase which is located in the endoplasmic reticulum membrane.

## Reactions among these elements
1. Ethanolamine + Adenosine triphosphate => O-Phosphoethanolamine + Adenosine diphosphate + Hydrogen Ion; catalyst: Choline/ethanolamine kinase (CHKA)
2. Cytidine triphosphate + O-Phosphoethanolamine => Pyrophosphate + CDP-ethanolamine; catalyst: Ethanolamine-phosphate cytidylyltransferase (PCYT2)

## Proteins
Choline/ethanolamine kinase (CHKB, Q9Y259); Ethanolamine-phosphate cytidylyltransferase (PCYT2, Q99447); PhosphatidylSerine SYnthase; Choline/EthanolaminePhosphoTransferase

## Genes in the diagram
CHKA, PTDSS1, PISD, CEPT1

## Metabolites
Adenosine diphosphate; Adenosine triphosphate; Carbon dioxide; CDP-ethanolamine; Choline; Cytidine monophosphate; Cytidine triphosphate; Ethanolamine; Hydrogen Ion; L-Serine; O-Phosphoethanolamine; Phosphatidylcholine; Pyrophosphate

## References
PMID 22791820, PMID 10893425, PMID 19915674, PMID 1618328, PMID 16554811, PMID 15489334, PMID 9083101, PMID 14702039